One subsystem of KBase model GCF_000063585.1, a genome-scale metabolic model of Clostridium botulinum A str. ATCC 3502: 13 reactions and 5 genes.
The model file names no subsystems; reactions are grouped by the subsystem or pathway that their identifiers have in BiGG, VMH, KEGG or MetaCyc, so a group may be only a fragment of its pathway.

reaction | equation | compartment | EC | gene rule | PMID
5,6,7,8-tetrahydrobiopterin:NAD+ oxidoreductase | NADH + H+ + Dihydrobiopterin <-> NAD + Tetrahydrobiopterin | cytosol | 1.5.1.34, 1.6.99.7 | CBO_RS04435 [CBO0862] | -
5,6,7,8-tetrahydrobiopterin:NADP+ oxidoreductase | NADPH + H+ + Dihydrobiopterin <-> NADP + Tetrahydrobiopterin | cytosol | 1.5.1.34 | CBO_RS04435 [CBO0862] | -
GTP 8,9-hydrolase | H2O + GTP -> Formamidopyrimidine nucleoside triphosphate | cytosol | 3.5.4.16 | folE [CBO1556] | -
formamidopyrimidine nucleoside triphosphate amidohydrolase | H2O + Formamidopyrimidine nucleoside triphosphate <-> Formate + H+ + 2,5-Diaminopyrimidine nucleoside triphosphate | cytosol | 3.5.4.16 | folE [CBO1556] | -
2,5-Diaminopyrimidine nucleoside triphosphate mutase | 2,5-Diaminopyrimidine nucleoside triphosphate <-> 2,5-Diamino-6-(5'-triphosphoryl-3',4'-trihydroxy-2'-oxopentyl)- amino-4-oxopyrimidine | cytosol | 3.5.4.16 | folE [CBO1556] | -
2-Amino-4-hydroxy-6-(erythro-1,2,3-trihydroxypropyl) dihydropteridine triphosphate hydrolase | 2,5-Diamino-6-(5'-triphosphoryl-3',4'-trihydroxy-2'-oxopentyl)- amino-4-oxopyrimidine -> H2O + 7,8-Dihydroneopterin 3'-triphosphate | cytosol | 3.5.4.16 | folE [CBO1556] | -
2-Amino-4-hydroxy-6-(erythro-1,2,3-trihydroxypropyl) dihydropteridine triphosphate phosphohydrolase (alkaline optimum) | 3 H2O + 7,8-Dihydroneopterin 3'-triphosphate -> 3 Phosphate + 3 H+ + Dihydroneopterin | cytosol | 3.1.3.1 | - | -
2-amino-4-hydroxy-6-(D-erythro-1,2,3-trihydroxypropyl)-7,8-dihydropteridine glycolaldehyde-lyase | Dihydroneopterin -> Glycolaldehyde + 6-hydroxymethyl dihydropterin | cytosol | 4.1.2.25 | - | -
ATP:2-amino-4-hydroxy-6-hydroxymethyl-7,8-dihydropteridine 6'-pyrophosphotransferase | ATP + 6-hydroxymethyl dihydropterin <-> AMP + H+ + 2-Amino-4-hydroxy-6-hydroxymethyl-7-8-dihydropteridinediphosphate | cytosol | 2.7.6.3 | folK [CBO0830] | -
2-amino-4-hydroxy-6-hydroxymethyl-7,8-dihydropteridine-diphosphate:4-aminobenzoate 2-amino-4-hydroxydihydropteridine-6-methenyltransferase | ABEE + 2-Amino-4-hydroxy-6-hydroxymethyl-7-8-dihydropteridinediphosphate -> PPi + H+ + Dihydropteroate | cytosol | 2.5.1.15 | folP [CBO0828] | -
2-amino-4-hydroxy-6-hydroxymethyl-7,8-dihydropteridine:4-aminobenzoate 2-amino-4-hydroxydihydropteridine-6-methenyltransferase | ABEE + 6-hydroxymethyl dihydropterin <-> H2O + Dihydropteroate | cytosol | 2.5.1.15 | folP [CBO0828] | -
7,8-dihydropteroate:L-glutamate ligase (ADP-forming) | ATP + L-Glutamate + Dihydropteroate -> ADP + Phosphate + H+ + Dihydrofolate | cytosol | 6.3.2.12, 6.3.2.17 | CBO_RS15540 [CBO3163] | -
Tetrahydrofolate:L-glutamate gamma-ligase (ADP-forming) | ATP + L-Glutamate + Tetrahydrofolate -> ADP + Phosphate + H+ + THF-L-glutamate | cytosol | 6.3.2.17 | CBO_RS15540 [CBO3163] | -

Genes: folP, folE, folK, CBO_RS04435, CBO_RS15540

Subsystem: Folate biosynthesis